Pathway: Phenylalanine metabolism - Pteropus vampyrus (Indian flying fox)
KEGG pathway pgig00360
Organism: Pteropus vampyrus (Indian flying fox) (Eukaryotes > Animals > Mammals > Chiroptera)
Derived from the reference map by orthology, which does not show that the pathway is active here.
Class: Metabolism > Amino acid metabolism

Reactions
  Phenylpyruvate <=> L-Phenylalanine. L-Phenylalanine + 2-Oxoglutarate <=> Phenylpyruvate + L-Glutamate (R00694, EC 2.6.1.1, 2.6.1.5). Catalysed by tyrosine aminotransferase: TAT (120593876); aspartate aminotransferase, cytoplasmic: GOT1L1 (120595601), GOT1 (120609222); aspartate aminotransferase, mitochondrial: GOT2 (120623009).
  Phenylpyruvate => 2-Hydroxyphenylacetate. Phenylpyruvate + Oxygen <=> 2-Hydroxyphenylacetate + CO2 (R01372, EC 1.13.11.27). Catalysed by 4-hydroxyphenylpyruvate dioxygenase: HPD (120616067).
  Phenylacetaldehyde <=> Phenylacetic acid. Phenylacetaldehyde + NAD+ + H2O <=> Phenylacetic acid + NADH + H+ (R02536, EC 1.2.1.5). Catalysed by aldehyde dehydrogenase (NAD(P)+): 120584740, ALDH3B1 (120584741), ALDH3A1 (120589832).
  Phenylacetaldehyde <=> Phenylacetic acid. Phenylacetaldehyde + NADP+ + H2O <=> Phenylacetic acid + NADPH + H+ (R02537, EC 1.2.1.5). Catalysed by aldehyde dehydrogenase (NAD(P)+): 120584740, ALDH3B1, ALDH3A1.
  Phenylpyruvate <=> 2-Hydroxy-3-phenylpropenoate (R01378, EC 5.3.2.1). Catalysed by phenylpyruvate tautomerase: MIF (120606863).
  L-Phenylalanine => Phenylpyruvate. L-Phenylalanine + H2O + Oxygen <=> Phenylpyruvate + Ammonia + Hydrogen peroxide (R00689, EC 1.4.3.2). Catalysed by L-amino-acid oxidase: IL4I1 (120615521), 120607388.
  L-Phenylalanine => Phenethylamine. L-Phenylalanine <=> Phenethylamine + CO2 (R00699, EC 4.1.1.28). Catalysed by aromatic-L-amino-acid/L-tryptophan decarboxylase: DDC (120602492).
  Phenethylamine <=> Phenylacetaldehyde. Phenethylamine + Oxygen + H2O <=> Phenylacetaldehyde + Ammonia + Hydrogen peroxide (R02613, EC 1.4.3.21, 1.4.3.4). Catalysed by monoamine oxidase: MAOA (120593657), MAOB (120593685); primary-amine oxidase: AOC3 (120611064), 120611065, AOC2 (120611067).
  L-Phenylalanine => L-Tyrosine. Tetrahydrobiopterin + L-Phenylalanine + Oxygen <=> Dihydrobiopterin + L-Tyrosine + H2O (R01795, EC 1.14.16.1). Catalysed by phenylalanine-4-hydroxylase: PAH (120614954).

Compounds on the reference map, across all species
Pyruvate; Acetyl-CoA; Succinate; L-Phenylalanine; L-Tyrosine; Acetaldehyde; Succinyl-CoA; Fumarate; Phenylpyruvate; trans-Cinnamate; Benzoyl-CoA; Phenylacetyl-CoA; 2-Hydroxy-2,4-pentadienoate; Phenylacetaldehyde; 4-Hydroxyphenylacetate; 3-(2-Hydroxyphenyl)propanoate; trans-2-Hydroxycinnamate; alpha-Oxo-benzeneacetic acid; 3-Oxoadipyl-CoA; D-Phenylalanine; 2-Phenylacetamide; 2-Hydroxy-3-phenylpropenoate; N-Acetyl-L-phenylalanine; 4-Hydroxy-2-oxopentanoate; 3-(2,3-Dihydroxyphenyl)propanoate; Phenylacetylglutamine; 2-Hydroxy-6-oxonona-2,4-diene-1,9-dioate; Phenethylamine; 3-Hydroxyphenylacetate; Phenylacetylglycine; Phenyllactate; Phenylpropanoate; 2-Hydroxyphenylacetate; Phenylethyl alcohol; 2,6-Dihydroxyphenylacetate; Phenylacetic acid; 3-(3-Hydroxyphenyl)propanoic acid; cis-3-(Carboxy-ethyl)-3,5-cyclo-hexadiene-1,2-diol; trans-3-Hydroxycinnamate; cis-3-(3-Carboxyethenyl)-3,5-cyclohexadiene-1,2-diol; trans-2,3-Dihydroxycinnamate; 2-Hydroxy-6-ketononatrienedioate; 5-Carboxy-2-pentenoyl-CoA; (3S)-3-Hydroxyadipyl-CoA; Phenylglyoxylyl-CoA; 3-Oxo-5,6-dehydrosuberyl-CoA; 3-Oxo-5,6-dehydrosuberyl-CoA semialdehyde; 2-Oxepin-2(3H)-ylideneacetyl-CoA; 2-(1,2-Epoxy-1,2-dihydrophenyl)acetyl-CoA

Related pathways
  Glycolysis / Gluconeogenesis; Citrate cycle (TCA cycle); Tyrosine metabolism; Phenylalanine, tyrosine and tryptophan biosynthesis
